Pyrimidine catabolism in an organism or community that the file does not name
Subsystem of SRR9206218.asm1 (Gibbons-Lab/2021_microbiome_course_data), a genome-scale metabolic model of an organism or community that the file does not name. It holds 4 reactions and 4 genes.
The model file names no subsystems; reactions are grouped by the subsystem or pathway that their identifiers have in BiGG, VMH, KEGG or MetaCyc, so a group may be only a fragment of its pathway.

1. Dihydropyrimidinase (dihydrothymine), EC 3.5.2.2
   5,6-Dihydrothymine + H2O → 3-Ureidoisobutyrate + H+  (cytosol)
   Genes: k141_1153_65

2. Beta-ureidopropionase (D-3-amino-isobutanoate forming)
   3-Ureidoisobutyrate + H2O + 2 H+ → D-3-Amino-isobutanoate + CO2 + Ammonium  (cytosol)
   Genes: k141_1309_2

3. Dihydrouracil dehydrogenase (NADP), EC 1.3.1.2
   5,6-dihydrouracil + NADP+ ⇌ H+ + NADPH + Uracil  (cytosol)
   Genes: k141_1153_61 or k141_728_30

4. Dihydrothymin dehydrogenase (NADP), EC 1.3.1.2
   5,6-Dihydrothymine + NADP+ ⇌ H+ + NADPH + Thymine  (cytosol)
   Genes: k141_1153_61 or k141_728_30